Cardiolipin Biosynthesis CL(18:4(6Z,9Z,12Z,15Z)/16:1(9Z)/14:0/18:4(6Z,9Z,12Z,15Z)) (SMP0219245)

Organism: Homo sapiens
Category: Metabolite Pathway / Metabolic

Description:
Cardiolipin (CL) is an important component of the inner mitochondrial membrane where it constitutes about 20% of the total lipid composition. It is essential for the optimal function of numerous enzymes that are involved in mitochondrial energy metabolism (Wikipedia). Cardiolipin biosynthesis occurs mainly in the mitochondria, but there also exists an alternative synthesis route for CDP-diacylglycerol that takes place in the endoplasmic reticulum. This second route may supplement this pathway. All membrane-localized enzymes are coloured dark green in the image. First, dihydroxyacetone phosphate (or glycerone phosphate) from glycolysis is used by the cytosolic enzyme glycerol-3-phosphate dehydrogenase [NAD(+)] to synthesize sn-glycerol 3-phosphate. Second, the mitochondrial outer membrane enzyme glycerol-3-phosphate acyltransferase esterifies an acyl-group to the sn-1 position of sn-glycerol 3-phosphate to form 1-acyl-sn-glycerol 3-phosphate (lysophosphatidic acid or LPA). Third, the enzyme 1-acyl-sn-glycerol-3-phosphate acyltransferase converts LPA into phosphatidic acid (PA or 1,2-diacyl-sn-glycerol 3-phosphate) by esterifying an acyl-group to the sn-2 position of the glycerol backbone. PA is then transferred to the inner mitochondrial membrane to continue cardiolipin synthesis. Fourth, magnesium-dependent phosphatidate cytidylyltransferase catalyzes the conversion of PA into CDP-diacylglycerol. Fifth, CDP-diacylglycerol--glycerol-3-phosphate 3-phosphatidyltransferase synthesizes phosphatidylglycerophosphate (PGP). Sixth, phosphatidylglycerophosphatase and protein-tyrosine phosphatase dephosphorylates PGP to form phosphatidylglycerol (PG). Last, cardiolipin synthase catalyzes the synthesis of cardiolipin by transferring a phosphatidyl group from a second CDP-diacylglycerol to PG. It requires a divalent metal cation cofactor.

Proteins:
Glycerol-3-phosphate dehydrogenase [NAD(+)], cytoplasmic (GPD1, P21695); 1-Acyl-sn-glycerol-3-phosphate acyltransferase epsilon (AGPAT5, Q9NUQ2); Phosphatidate cytidylyltransferase 2 (CDS2, O95674); CDP-diacylglycerol--glycerol-3-phosphate 3-phosphatidyltransferase, mitochondrial (PGS1, Q32NB8); Phosphatidylglycerophosphatase and protein-tyrosine phosphatase 1 (PTPMT1, Q8WUK0); Cardiolipin synthase (CRLS1, Q9UJA2); Glycerol-3-phosphate acyltransferase

Genes in the diagram:
GPAM

Metabolites:
Coenzyme A; Cytidine monophosphate; Cytidine triphosphate; Dihydroxyacetone phosphate; Glycerol 3-phosphate; Hydrogen Ion; LysoPA(18:4(6Z,9Z,12Z,15Z)/0:0); NAD; NADH; PA(18:4(6Z,9Z,12Z,15Z)/16:1(9Z)); Palmitoleyl-CoA; PG(16:0/16:0); Phosphate; Pyrophosphate; Stearidonoyl-CoA; Water

Reactions among these elements:
1. Dihydroxyacetone phosphate + NADH => Glycerol 3-phosphate + NAD; catalysed by Glycerol-3-phosphate dehydrogenase [NAD(+)], cytoplasmic (GPD1)
2. Stearidonoyl-CoA + Glycerol 3-phosphate => Coenzyme A + LysoPA(18:4(6Z,9Z,12Z,15Z)/0:0); catalysed by Glycerol-3-phosphate acyltransferase (GPAM)

References:
PMID 16678169, PMID 21173190, PMID 22409430, PMID 18238778, PMID 16460752, PMID 24549054, PMID 7772607, PMID 14702039, PMID 17974005